Model Exported from COBRA Toolbox (emilpaulitz/PCM): Pentose phosphate pathway
Organism: an organism or community that the file does not name
10 reactions and 4 genes.

reaction | equation | compartment | EC | gene rule | PMID
6PGL_h: 6-Phosphogluconolactonase | H2O, water + Glucono-delta-lactone-6-phosphate + 0.00244328 prot_G01292 => H+, proton + 6-Phospho-D-gluconate | chloroplast | 3.1.1.31 | ATN13_5G31300 | -
R00756_EXP_1: ATP:D-fructose-6-phosphate 1-phosphotransferase | Adenosine 5-triphosphate + H+, proton + D-Fructose 6-phosphate + 0.226403 prot_G00554 => Adenosine 5-diphosphate + Fructose 1,6-bisphosphate | chloroplast | 2.7.1.11 | ATN13_2G22210 | -
R00756_EXP_2: ATP:D-fructose-6-phosphate 1-phosphotransferase | Adenosine 5-triphosphate + H+, proton + D-Fructose 6-phosphate + 0.226306 prot_G01242 => Adenosine 5-diphosphate + Fructose 1,6-bisphosphate | chloroplast | 2.7.1.11 | ATN13_5G60460 | -
R01057_REV: D-Ribose 1,5-phosphomutase (reversible) | 2 H+, proton + D-Ribose 5-phosphate + 0.0474518 prot_Q9SCY0 => alpha-D-Ribose 1-phosphate | chloroplast | 5.4.2.2 | At5g51820 | -
R01057: D-Ribose 1,5-phosphomutase | alpha-D-Ribose 1-phosphate + 0.0474518 prot_Q9SCY0 => 2 H+, proton + D-Ribose 5-phosphate | chloroplast | 5.4.2.2 | At5g51820 | -
R01058: D-glyceraldehyde 3-phosphate:NADP+ oxidoreductase | H2O, water + NADP+ + Glyceraldehyde 3-phosphate + 0.447201 prot_standard => NADPH + 2 H+, proton + 3-Phosphoglycerate | chloroplast | 1.2.1.9, 1.2.1.90 | - | -
R01520: beta-D-glucose:NAD+ 1-oxoreductase | beta-D-Glucose + NAD+ + 0.447201 prot_standard => NADH + H+, proton + D-Glucono-1,5-lactone | chloroplast | 1.1.1.47 | - | -
R01519: D-glucono-1,5-lactone lactonohydrolase | H2O, water + D-Glucono-1,5-lactone + 0.447201 prot_standard => D-Gluconic acid | chloroplast | 3.1.1.17 | - | -
R01737: ATP:D-gluconate 6-phosphotransferase | Adenosine 5-triphosphate + D-Gluconic acid + 0.447201 prot_standard => Adenosine 5-diphosphate + 2 H+, proton + 6-Phospho-D-gluconate | chloroplast | 2.7.1.12 | - | -
R01521: beta-D-glucose:NADP+ 1-oxoreductase | NADP+ + beta-D-Glucose + 0.447201 prot_standard => NADPH + H+, proton + D-Glucono-1,5-lactone | chloroplast | 1.1.1.47 | - | -

Genes: ATN13_5G31300, ATN13_2G22210, ATN13_5G60460, At5g51820